One subsystem of SRR9222117.asm1 (Gibbons-Lab/2021_microbiome_course_data), a genome-scale metabolic model of an organism or community that the file does not name: 18 reactions and 16 genes.
The model file names no subsystems; reactions are grouped by the subsystem or pathway that their identifiers have in BiGG, VMH, KEGG or MetaCyc, so a group may be only a fragment of its pathway.

1. Acireductone dioxygenase, EC 1.13.11.54
   1,2-Dihydroxy-5-(methylthio)pent-1-en-3-one + O2 → 4-Methylthio-2-oxobutanoate + Formate + H+  (cytosol)

2. Methionine transaminase, EC 2.6.1.5, 2.6.1.57
   4-Methylthio-2-oxobutanoate + L-Glutamate ⇌ 2-Oxoglutarate + H+ + L-Methionine  (cytosol)
   Genes: k141_149_151

3. Methionine adenosyltransferase, EC 2.5.1.6
   ATP + H2O + L-Methionine → S-Adenosyl-L-methionine + Phosphate + Diphosphate  (cytosol)
   Genes: k141_23_36 or k141_89_2

4. Cytosine 5 methyltransferase, EC 2.1.1.37
   S-Adenosyl-L-methionine + Cytosine ⇌ 5-Methylcytosine + S-Adenosyl-L-homocysteine + H+  (cytosol)
   Genes: k141_162_9 or k141_7_169 or k141_90_49

5. S-adenosylhomocysteine nucleosidase, EC 3.2.2.9
   S-Adenosyl-L-homocysteine + H2O → Adenine + S-Ribosyl-L-homocysteine  (cytosol)
   Genes: k141_87_26

6. S-ribosylhomocysteine cleavage enzyme, EC 4.4.1.21
   S-Ribosyl-L-homocysteine → 4,5-dihydroxy-2,3-pentanedione + L-Homocysteine  (cytosol)
   Genes: k141_154_35

7. 4,5-dihydroxy-2,3-pentanedione cyclization (spontaneous)
   4,5-dihydroxy-2,3-pentanedione → (2R,4S)-2-methyl-2,4-dihydroxydihydrofuran-3-one  (cytosol)
   Genes: none (spontaneous)

8. (2R,4S)-2-methyl-2,3,3,4-tetrahydroxytetrahydrofuran synthesis (spontaneous)
   H2O + (2R,4S)-2-methyl-2,4-dihydroxydihydrofuran-3-one → (2R,4S)-2-methyl-2,3,3,4-tetrahydroxytetrahydrofuran  (cytosol)
   Genes: none (spontaneous)

9. Adenosylhomocysteinase, EC 3.3.1.1
   S-Adenosyl-L-homocysteine + H2O ⇌ Adenosine + L-Homocysteine  (cytosol)
   Genes: k141_87_26

10. Cystathionine beta synthase, EC 4.2.1.22
   L-Homocysteine + L-Serine → L-Cystathionine + H2O  (cytosol)
   Genes: k141_115_133

11. Cystathionine b-lyase, EC 4.4.1.8
   L-Cystathionine + H2O → L-Homocysteine + Ammonium + Pyruvate  (cytosol)
   Genes: k141_149_151

12. Homocysteine S-methyltransferase, EC 2.1.1.10
   S-Adenosyl-L-methionine + L-Homocysteine → S-Adenosyl-L-homocysteine + H+ + L-Methionine  (cytosol)
   Genes: k141_19_13

13. MS_1
   L-Homocysteine + 5 Methyltetrahydropteroyltri L glutamate C25H36N8O12 ⇌ Tetrahydropteroyltri L glutamate C24H34N8O12 + L-Methionine  (cytosol)
   Genes: k141_158_261

14. Methionine synthase, EC 2.1.1.13
   5-Methyltetrahydrofolate + L-Homocysteine → H+ + L-Methionine + 5,6,7,8-Tetrahydrofolate  (cytosol)

15. L-methionine-S-oxide reductase, EC 1.8.4.13, 1.8.4.14
   L-Methionine Sulfoxide + Reduced thioredoxin → H2O + L-Methionine + Oxidized thioredoxin  (cytosol)
   Genes: k141_158_65 or k141_23_41 or k141_52_9 or k141_79_176 or (k141_115_37 and k141_158_65) or (k141_115_37 and k141_52_9) or (k141_158_65 and k141_79_176) or (k141_52_9 and k141_79_176)

16. L-methionine-R-sulfoxide reductase, EC 1.8.4.14
   L-methionine-R-sulfoxide + Reduced thioredoxin → H2O + L-Methionine + Oxidized thioredoxin  (cytosol)
   Genes: k141_158_65 or k141_23_41 or k141_52_9 or (k141_115_37 and k141_158_65) or (k141_115_37 and k141_52_9) or (k141_158_65 and k141_23_41) or (k141_158_65 and k141_79_176) or (k141_23_41 and k141_52_9) or (k141_52_9 and k141_79_176)

17. Homoserine O trans acetylase, EC 2.3.1.31
   Acetyl-CoA + L-Homoserine → O Acetyl L homoserine + Coenzyme A  (cytosol)

18. O acetylhomoserine  thiol  lyase, EC 2.5.1.49
   O Acetyl L homoserine + Methanethiol → Acetate + H+ + L-Methionine  (cytosol)
   Genes: k141_115_133

Subsystem: Methionine Metabolism